A KEGG organism pathway
Organism: Erythrobacter sp. JK5 (Prokaryotes > Bacteria > Alphaproteobacteria > Erythrobacter)
Derived from the reference map by orthology, which does not show that the pathway is active here.

Reactions:
* 1D-myo-Inositol 3-phosphate => myo-Inositol. 1D-myo-Inositol 3-phosphate + H2O <=> myo-Inositol + Orthophosphate (R01187, EC 3.1.3.25). Catalysed by myo-inositol-1(or 4)-monophosphatase: KDC96_05750, KDC96_13550.
* Inositol 1-phosphate => myo-Inositol. Inositol 1-phosphate + H2O <=> myo-Inositol + Orthophosphate (R01185, EC 3.1.3.25). Catalysed by myo-inositol-1(or 4)-monophosphatase: KDC96_05750, KDC96_13550.
* 3-Oxopropanoate => Acetyl-CoA. 3-Oxopropanoate + CoA + NAD+ <=> Acetyl-CoA + CO2 + NADH + H+ (R00705, EC 1.2.1.18, 1.2.1.27). Catalysed by malonate-semialdehyde dehydrogenase (acetylating) / methylmalonate-semialdehyde dehydrogenase: KDC96_16275.
* 3-Oxopropanoate => Acetyl-CoA. 3-Oxopropanoate + CoA + NADP+ <=> Acetyl-CoA + CO2 + NADPH + H+ (R00706, EC 1.2.1.18). Catalysed by malonate-semialdehyde dehydrogenase (acetylating) / methylmalonate-semialdehyde dehydrogenase: KDC96_16275.
* Glycerone phosphate => D-Glyceraldehyde 3-phosphate. D-Glyceraldehyde 3-phosphate <=> Glycerone phosphate (R01015, EC 5.3.1.1). Catalysed by triosephosphate isomerase (TIM): tpiA (KDC96_04530).
* myo-Inositol 4-phosphate => myo-Inositol. myo-Inositol 4-phosphate + H2O <=> myo-Inositol + Orthophosphate (R01186, EC 3.1.3.25). Catalysed by myo-inositol-1(or 4)-monophosphatase: KDC96_05750, KDC96_13550.

The pathway described above: Inositol phosphate metabolism - Erythrobacter sp. JK5
KEGG pathway eryt00562
Class: Metabolism > Carbohydrate metabolism
